A KEGG organism pathway
Organism: Rickettsia rickettsii Arizona (Prokaryotes > Bacteria > Alphaproteobacteria > Rickettsia)
Projected from a reference pathway through KEGG orthologs, so not all of it need apply to this organism.

Reactions:
Glycine => L-Serine. 5,10-Methylenetetrahydrofolate + Glycine + H2O <=> Tetrahydrofolate + L-Serine (R00945, EC 2.1.2.1). Catalysed by glycine hydroxymethyltransferase: glyA (RPO_06365).
Oxaloacetate => (S)-Malate. (S)-Malate + NAD+ <=> Oxaloacetate + NADH + H+ (R00342, EC 1.1.1.37). Catalysed by malate dehydrogenase: RPO_02935.
(2R)-3-Sulfolactate => 3-Sulfopyruvate. (2R)-3-Sulfolactate + NAD+ <=> 3-Sulfopyruvate + NADH + H+ (R07136, EC 1.1.1.37). Catalysed by malate dehydrogenase: RPO_02935.
L-Serine => 5,10-Methylenetetrahydromethanopterin. L-Serine + 5,6,7,8-Tetrahydromethanopterin <=> 5,10-Methylenetetrahydromethanopterin + Glycine + H2O (R09099, EC 2.1.2.1). Catalysed by glycine hydroxymethyltransferase: glyA.

The pathway described above: Methane metabolism - Rickettsia rickettsii Arizona
KEGG pathway rra00680
Class: Metabolism > Energy metabolism

Methane is metabolized principally by methanotrophs and methanogens in the global carbon cycle. Methanotrophs consume methane as the only source of carbon, while methanogens produce methane as a metabolic byproduct. Methylotrophs, which are microorganisms that can obtain energy for growth by oxidizing one-carbon compounds, such as methanol and methane, are situated between methanotrophs and methanogens. Methanogens can obtain energy for growth by converting a limited number of substrates to methane under anaerobic conditions. Three types of methanogenic pathways are known: CO2 to methane, methanol to methane, and acetate to methane. Methanogens use 2-mercaptoethanesulfonate (CoM; coenzyme M) as the terminal methyl carrier in methanogenesis and have four enzymes for CoM biosynthesis. Coenzyme B-Coenzyme M heterodisulfide reductase (Hdr), requiring for the final reaction steps of methanogenic pathway, is divided into two types: cytoplasmic HdrABC in most methanogens and membrane-bound HdrED in Methanosarcina species. In methanotrophs and methyltrophs methane is oxidized to form formaldehyde, which is at the diverging point for further oxidation to CO2 for energy source and assimilation for biosynthesis. There are three pathways that convert formaldehyde to C2 or C3 compounds: serine pathway, ribulose monophosphate pathway, and xylulose monophosphate pathway. The first two pathways are found in prokaryotes and the third is found in yeast. As a special case of methylotrophs, various amines can be used as carbon sources in trimethylamine metabolism.
